AGORA2 Lactobacillus paracasei 32G: Folate metabolism
Organism: Lactobacillus paracasei 32G
18 reactions and 17 genes.
Reactions are grouped by the subsystem they have in other AGORA2 strains.

- 5-formyltetrahydrofolate(2-) + L-glutamate <=> H+ + N-Formyl-L-glutamate + 5,6,7,8-Tetrahydrofolate in the cytoplasm. 5-Formyltetrahydrofolate:L-glutamate N-formiminotransferase, encoded by WP_051015510.1 or LCA32G_RS08585.
- 7,8-Dihydrofolate + H+ + NADPH <=> NADP+ + 5,6,7,8-Tetrahydrofolate in the cytoplasm. Dihydrofolate Reductase (EC 1.5.1.3), encoded by 1051652.3.1592_12.peg.
- ATP + L-glutamate + 5,6,7,8-Tetrahydrofolate => ADP + H+ + phosphate + Tetrahydrofolyl-[Glu](2) in the cytoplasm. TetrahydrofolateL-glutamate gamma-ligase (ADP-forming) (EC 6.3.2.17), encoded by 1051652.3.1451_11_19.peg.
- 5-Formiminotetrahydrofolate + L-glutamate <=> N-Formimidoyl-L-glutamate + H+ + 5,6,7,8-Tetrahydrofolate in the cytoplasm. Glutamate formiminotransferase (EC 2.1.2.5) @ Glutamate formyltransferase, encoded by WP_051015510.1 or LCA32G_RS08585.
- Glycine + NAD+ + 5,6,7,8-Tetrahydrofolate => CO2 + 5,10-Methylenetetrahydrofolate + NADH + Ammonium in the cytoplasm. Glycine Cleavage System (EC 2.1.2.10), encoded by LCA32G_RS10740 or WP_003576039.1.
- 5-Methyltetrahydrofolate + NADP+ <=> 2 H+ + 5,10-Methylenetetrahydrofolate + NADPH in the cytoplasm. methylenetetrahydrofolate reductase NADPH2 (EC 1.5.1.20), encoded by LCA32G_RS03165.
- 5,10-Methylenetetrahydrofolate + NADP+ <=> 5,10-Methenyltetrahydrofolate + NADPH in the cytoplasm. Methylenetetrahydrofolate Dehydrogenase (NADP) (EC 1.5.1.5), encoded by LCA32G_RS08650 and LCA32G_RS08650.
- 5-formyltetrahydrofolate(2-) + H+ <=> H2O + 5,10-Methenyltetrahydrofolate in the cytoplasm. aminomethyltransferase, encoded by LCA32G_RS10740 or WP_003576039.1.
- H2O + 5,10-Methenyltetrahydrofolate <=> 10-Formyltetrahydrofolate + H+ in the cytoplasm. Methenyltetrahydrofolate Cyclohydrolase (EC 3.5.4.9), encoded by LCA32G_RS08650 and LCA32G_RS08650.
- 10-Formyltetrahydrofolate + ATP + 4 L-glutamate => 10-formyltetrahydrofolate-[Glu](5) + ADP + 3 H2O + H+ + phosphate in the cytoplasm. Folylpolyglutamate Synthetase (10Fthf) (EC 6.3.2.17), encoded by LCA32G_RS06755 and LCA32G_RS06755.
- N2-Formyl-N1-(5-phospho-D-ribosyl)glycinamide + 2 H+ + 5,6,7,8-Tetrahydrofolate <=> N1-(5-Phospho-D-ribosyl)glycinamide + H2O + 5,10-Methenyltetrahydrofolate in the cytoplasm. rxn03005, encoded by LCA32G_RS10740 or WP_003576039.1.
- 7,8-dihydroneopterin 3-triphosphate(4-) + 3 H2O => Dihydroneopterin + 2 H+ + 3 phosphate in the cytoplasm. alkaline phosphatase (Dihydroneopterin) (EC 3.1.3.1), encoded by WP_003562974.1 or WP_003658394.1.
- Dihydroneopterin => 2-Amino-4-hydroxy-6-hydroxymethyl-7,8-dihydropteridine + glycolaldehyde in the cytoplasm. dihydroneopterin aldolase (EC 4.1.2.25), no gene assigned.
- 2-Amino-4-hydroxy-6-hydroxymethyl-7,8-dihydropteridine + 4-Aminobenzoate => Dihydropteroate + H2O in the cytoplasm. dihydropteroate synthase (EC 2.5.1.15), no gene assigned.
- ATP + Dihydropteroate + L-glutamate => ADP + 7,8-Dihydrofolate + H+ + phosphate in the cytoplasm. dihydrofolate synthase (EC 6.3.2.12), encoded by 1051652.3.1451_11_19.peg.
- 7,8-Dihydrofolate + NADP+ <=> Folate + NADPH in the cytoplasm. dihydrofolate reductase (EC 1.5.1.3), encoded by WP_003575033.1 or LCA32G_RS07395.
- meso-2,6-Diaminoheptanedioate + H2O + NADP+ <=> H+ + L-2-Amino-6-oxopimelate + NADPH + Ammonium in the cytoplasm. Meso-diaminopimelate D-dehydrogenase (EC 1.4.1.16), encoded by 1051652.3.119.peg.
- 5-formyltetrahydrofolate(2-) + ATP => ADP + 5,10-Methenyltetrahydrofolate + phosphate in the cytoplasm. 5-Formethyltetrahydrofolate Cyclo-Ligase (EC 6.3.3.2), encoded by WP_003574080.1 or LCA32G_RS03910 or WP_003566999.1.

Genes: WP_051015510.1, LCA32G_RS08585, WP_003562974.1, WP_003658394.1, 1051652.3.119.peg, WP_003575033.1, LCA32G_RS07395, 1051652.3.1592_12.peg, 1051652.3.1451_11_19.peg, LCA32G_RS10740, WP_003576039.1, LCA32G_RS06755, WP_003574080.1, LCA32G_RS03910, WP_003566999.1, LCA32G_RS03165, LCA32G_RS08650